Cardiolipin Biosynthesis CL(18:0/18:2(9Z,12Z)/20:1(11Z)/22:0) (SMP0099233, PW100256)

Organism: Drosophila melanogaster
Category: Metabolite Pathway / Metabolic

Summary
Cardiolipin (CL) is an important component of the inner mitochondrial membrane where it constitutes about 20% of the total lipid composition. It is essential for the optimal function of numerous enzymes that are involved in mitochondrial energy metabolism (Wikipedia). Cardiolipin biosynthesis occurs mainly in the mitochondria, but there also exists an alternative synthesis route for CDP-diacylglycerol that takes place in the endoplasmic reticulum. This second route may supplement this pathway. All membrane-localized enzymes are coloured dark green in the image. First, dihydroxyacetone phosphate (or glycerone phosphate) from glycolysis is used by the cytosolic enzyme glycerol-3-phosphate dehydrogenase [NAD(+)] to synthesize sn-glycerol 3-phosphate. Second, the mitochondrial outer membrane enzyme glycerol-3-phosphate acyltransferase esterifies an acyl-group to the sn-1 position of sn-glycerol 3-phosphate to form 1-acyl-sn-glycerol 3-phosphate (lysophosphatidic acid or LPA). Third, the enzyme 1-acyl-sn-glycerol-3-phosphate acyltransferase converts LPA into phosphatidic acid (PA or 1,2-diacyl-sn-glycerol 3-phosphate) by esterifying an acyl-group to the sn-2 position of the glycerol backbone. PA is then transferred to the inner mitochondrial membrane to continue cardiolipin synthesis. Fourth, magnesium-dependent phosphatidate cytidylyltransferase catalyzes the conversion of PA into CDP-diacylglycerol. Fifth, CDP-diacylglycerol--glycerol-3-phosphate 3-phosphatidyltransferase synthesizes phosphatidylglycerophosphate (PGP). Sixth, phosphatidylglycerophosphatase and protein-tyrosine phosphatase dephosphorylates PGP to form phosphatidylglycerol (PG). Last, cardiolipin synthase catalyzes the synthesis of cardiolipin by transferring a phosphatidyl group from a second CDP-diacylglycerol to PG. It requires a divalent metal cation cofactor.

Reactions
1. NADH + Dihydroxyacetone phosphate + Hydrogen Ion => NAD + Glycerol 3-phosphate; enzyme: Glycerol-3-phosphate dehydrogenase [NAD(+)], cytoplasmic (Gpdh)
2. Stearoyl-CoA + Glycerol 3-phosphate => Coenzyme A + LPA(18:0/0:0); enzyme: BcDNA.GH07066 (mino)
3. Linoleoyl-CoA + LPA(18:0/0:0) => Coenzyme A + PA(18:0/18:2(9Z,12Z)); enzyme: 1-acyl-sn-glycerol-3-phosphate acyltransferase (Agpat1)
4. Transport: PA(18:0/18:2(9Z,12Z)) [Mitochondrial Outer Membrane] => PA(18:0/18:2(9Z,12Z)) [Mitochondrial Inner Membrane]
5. Cytidine triphosphate + PA(18:0/18:2(9Z,12Z)) => CDP-DG(18:0/18:2(9Z,12Z)) + Pyrophosphate; enzyme: Phosphatidate cytidylyltransferase (CdsA-RA); EC 2.7.7.41
6. CDP-DG(18:0/18:2(9Z,12Z)) + Glycerol 3-phosphate => Cytidine monophosphate + PGP(18:0/18:2(9Z,12Z)); enzyme: CDP-diacylglycerol--glycerol-3-phosphate 3-phosphatidyltransferase (PL D); EC 2.7.8.5
7. Water + PGP(18:0/18:2(9Z,12Z)) => PG(18:0/18:2(9Z,12Z)) + Phosphate; enzyme: Phosphatidylglycerophosphatase and protein-tyrosine phosphatase 1 (PTPMT1)
8. PG(18:0/18:2(9Z,12Z)) + CDP-DG(20:1(11Z)/22:0) => Cytidine monophosphate + CL(18:0/18:2(9Z,12Z)/20:1(11Z)/22:0); enzyme: Probable cardiolipin synthase (CMP-forming) (CLS)

Linked pathways
Glycolysis via Dihydroxyacetone phosphate

Proteins
Phosphatidate cytidylyltransferase (CdsA-RA, B6IDT4); BcDNA.GH07066 (mino, Q9Y137); 1-acyl-sn-glycerol-3-phosphate acyltransferase (Agpat1, Q9VYJ4); Glycerol-3-phosphate dehydrogenase [NAD(+)], cytoplasmic (Gpdh, Q9VML0); CDP-diacylglycerol--glycerol-3-phosphate 3-phosphatidyltransferase (PL D, Q9VE36); Phosphatidylglycerophosphatase and protein-tyrosine phosphatase 1 (PTPMT1, Q9VCI6); Probable cardiolipin synthase (CMP-forming) (CLS, Q9VBN4)

Metabolites
CDP-DG(18:0/18:2(9Z,12Z)); CDP-DG(20:1(11Z)/22:0); CL(18:0/18:2(9Z,12Z)/20:1(11Z)/22:0); Coenzyme A; Cytidine monophosphate; Cytidine triphosphate; Dihydroxyacetone phosphate; Glycerol 3-phosphate; Hydrogen Ion; LPA(18:0/0:0); Linoleoyl-CoA; NAD; NADH; PA(18:0/18:2(9Z,12Z)); PG(18:0/18:2(9Z,12Z)); PGP(18:0/18:2(9Z,12Z)); Phosphate; Pyrophosphate; Stearoyl-CoA; Water

References
PMID 21676256, PMID 22409430, PMID 21985965, PMID 10731132, PMID 12537568, PMID 12537572